One subsystem of Path2Models BMID000000141348, a genome-scale metabolic model of Stenotrophomonas maltophilia (strain K279a): 11 reactions and 9 genes.
The model assigns no subsystems; reactions are grouped by the KEGG pathway of their KEGG reaction, so a group may be only a fragment of its pathway. Arrows are two-way because the pipeline did not curate directions.

1. dienelactone hydrolase, EC 3.1.1.45
   H2O + 3-Chloro-2-methyldienelactone <=> H(+) + 3-chloro-2-methyl-maleylacetate  (intracellular)
   Genes: Smlt3439

2. dienelactone hydrolase, EC 3.1.1.-, 3.1.1.45
   H2O + 2-chloro-5-methyl-dienelactone <=> H(+) + 2-chloro-5-methyl-maleylacetate  (intracellular)
   Genes: Smlt3439

3. Toluene,NADPH:oxogen oxidoreductase (3-hydroxylating), EC 1.14.13.-
   H2O + 3-phenylphenol + NADP(+) <=> H(+) + dioxygen + NADPH + toluene  (intracellular)
   Genes: Smlt3707

4. toluene,NADH:oxygen oxidoreductase (1,2-hydroxylating), EC 1.14.12.11
   H(+) + NADH(2-) + dioxygen + toluene <=> toluene-cis-1,2-dihydrodiol + NAD(+)  (intracellular)
   Genes: Smlt1150

5. R09201, EC 1.14.12.-
   H(+) + NADH(2-) + dioxygen + 2,4-dichlorotoluene <=> 2,4-dichlorotoluene dihydrodiol + NAD(+)  (intracellular)

6. R09213, EC 1.3.1.-
   H(+) + NADH(2-) + 4,6-dichloro-3-methylcatechol <=> 2,4-dichlorotoluene dihydrodiol + NAD(+)  (intracellular)
   Genes: MetaCyc_GJE8_103_MONOMER

7. R09214, EC 1.13.11.-
   2 H(+) + 3,5-dichloro-2-methyl-muconate <=> dioxygen + 4,6-dichloro-3-methylcatechol  (intracellular)

8. R05599, EC 4.2.1.-
   H2O + (E)-2-benzylidenesuccinyl-CoA(5-) <=> 2-carboxymethyl-3-hydroxyphenylpropionyl-CoA  (intracellular)
   Genes: MetaCyc_GJE8_251_MONOMER or MetaCyc_GJE8_252_MONOMER or MetaCyc_GJE8_2148_MONOMER or MetaCyc_GJE8_2173_MONOMER

9. chloromuconate cycloisomerase, EC 5.5.1.7
   Cl(-) + 2-chloro-5-methyl-dienelactone <=> 3,5-dichloro-2-methyl-muconate  (intracellular)
   Genes: MetaCyc_GJE8_448_MONOMER

10. chloromuconate chloromuconate, EC 5.5.1.7
   H(+) + 3,5-dichloro-2-methyl-muconate <=> 3,5-dichloro-2-methyl-muconolactone  (intracellular)
   Genes: MetaCyc_GJE8_448_MONOMER

11. 4-Methylmuconolactone lyase (decyclizing), EC 5.5.1.1, 5.5.1.7
   H(+) + 3-methyl-cis,cis-muconate <=> 4-carboxylatomethyl-4-methylbut-2-en-1,4-olide(1-)  (intracellular)
   Genes: MetaCyc_GJE8_448_MONOMER

Genes: Smlt1150, Smlt3439, Smlt3707, MetaCyc_GJE8_251_MONOMER, MetaCyc_GJE8_252_MONOMER, MetaCyc_GJE8_2148_MONOMER, MetaCyc_GJE8_2173_MONOMER, MetaCyc_GJE8_448_MONOMER, MetaCyc_GJE8_103_MONOMER

Subsystem: Toluene degradation